Inositol phosphate metabolism in Propionibacterium freudenreichii
Subsystem of 1744.0 (lanl/friendlyNets), a genome-scale metabolic model of Propionibacterium freudenreichii. It holds 6 reactions and 6 genes.
The model file names no subsystems; reactions are grouped by the subsystem or pathway that their identifiers have in BiGG, VMH, KEGG or MetaCyc, so a group may be only a fragment of its pathway.

- Inositol 1-phosphate + H2O -> L-Inositol + Phosphate in the cytosol. 1D-myo-Inositol 1-phosphate phosphohydrolase (EC 3.1.3.25), encoded by WP_060762316.1.
- 5-Dehydro-2-deoxy-D-gluconate + ATP -> DKHP + ADP + H+ in the cytosol. ATP:5-dehydro-2-deoxy-D-gluconate 6-phosphotransferase (EC 2.7.1.92), encoded by WP_013161751.1.
- DKHP <-> 3-Oxopropanoate + Glycerone-phosphate in the cytosol. 2-Deoxy-5-keto-D-gluconic acid 6-phosphate Dihydroxyacetone phosphate-lyase (EC 4.1.2.29), encoded by WP_013161752.1.
- 5-Deoxy glucuronic acid <-> DKH in the cytosol. 5-Deoxy-glucuranate isomerase (EC 5.3.1.-), encoded by WP_013161753.1.
- Inositol 4-phosphate + H2O -> Phosphate + L-Inositol in the cytosol. 1D-myo-Inositol 4-phosphate phosphohydrolase (EC 3.1.3.25), encoded by WP_060762316.1.
- 2-Inosose -> DKDI + H2O in the cytosol. 2,4,6/3,5-Pentahydroxycyclohexanone hydro-lyase (EC 4.2.1.44), encoded by WP_044635911.1 or WP_036942105.1.

Genes: WP_060762316.1, WP_013161751.1, WP_013161752.1, WP_013161753.1, WP_044635911.1, WP_036942105.1